Pelotomaculum_0 (cgj-tang/MAMBO_MCMC_run): genome-scale metabolic model of Pelotomaculum thermopropionicum SI
File Pelotomaculum_0.xml in the GitHub repository cgj-tang/MAMBO_MCMC_run.

The model has 1052 reactions, 1132 metabolites and 572 genes. Metabolites by compartment: cytosol_0 1064, extracellular_0 68.
The model file names no subsystems; reactions are grouped by the subsystem or pathway that their identifiers have in BiGG, VMH, KEGG or MetaCyc, so a group may be only a fragment of its pathway.

Subsystems (reactions, genes):
- Reactions with no subsystem: 295, 233
- Transport: 70, 43
- Exchange and demand reactions: 70, 0
- Purine metabolism: 47, 43
- Pyrimidine metabolism: 37, 35
- Porphyrin and chlorophyll metabolism: 25, 17
- Arginine and proline metabolism: 21, 18
- Phenylalanine, tyrosine and tryptophan biosynthesis: 20, 21
- Fatty acid biosynthesis: 19, 10
- Cysteine and methionine metabolism: 16, 15
- Glycolysis / Gluconeogenesis: 15, 29
- Alanine, aspartate and glutamate metabolism: 15, 26
- Nicotinate and nicotinamide metabolism: 14, 15
- Glycine, serine and threonine metabolism: 14, 23
- Histidine metabolism: 13, 14
- Terpenoid backbone biosynthesis: 13, 10
- Folate biosynthesis: 12, 7
- One carbon pool by folate: 12, 8
- Pantothenate and CoA biosynthesis: 11, 11
- Fatty acid elongation: 11, 2
- Amino sugar and nucleotide sugar metabolism: 11, 13
- Valine, leucine and isoleucine biosynthesis: 10, 6
- Naphthalene degradation: 9, 13
- Glyoxylate and dicarboxylate metabolism: 8, 13
- Propanoate metabolism: 8, 8
- Riboflavin metabolism: 8, 8
- Valine, leucine and isoleucine degradation: 8, 5
- Pyruvate metabolism: 8, 9
- Pentose phosphate pathway: 8, 10
- Ubiquinone and other terpenoid-quinone biosynthesis: 8, 4
- Peptidoglycan biosynthesis: 7, 10
- Glycerophospholipid metabolism: 7, 4
- Starch and sucrose metabolism: 7, 6
- Citrate cycle (TCA cycle): 7, 9
- Vitamin B6 metabolism: 6, 4
- Lysine biosynthesis: 6, 3
- Anthocyanin biosynthesis: 6, 1
- Streptomycin biosynthesis: 5, 9
- Lysine degradation: 5, 13
- Methane metabolism: 5, 9
- Thiamine metabolism: 5, 4
- Aminobenzoate degradation: 5, 4
- Phenylalanine metabolism: 5, 6
- Galactose metabolism: 5, 9
- Primary bile acid biosynthesis: 4, 5
- Phenylpropanoid biosynthesis: 4, 1
- Fructose and mannose metabolism: 4, 7
- Atrazine degradation: 4, 2
- D-Glutamine and D-glutamate metabolism: 4, 6
- Tyrosine metabolism: 4, 10
- beta-Alanine metabolism: 4, 6
- Glutathione metabolism: 4, 7
- Benzoate degradation: 3, 2
- Limonene and pinene degradation: 3, 2
- Fatty Acid Degradation: 3, 10
- Geraniol degradation: 3, 1
- Xylene degradation: 3, 2
- Carbon fixation in photosynthetic organisms: 3, 4
- Polycyclic aromatic hydrocarbon degradation: 3, 2
- Butanoate metabolism: 3, 6
- Chloroalkane and chloroalkene degradation: 3, 11
- Drug metabolism - cytochrome P450: 3, 8
- Taurine and hypotaurine metabolism: 2, 3
- Ascorbate and aldarate metabolism: 2, 3
- Synthesis and degradation of ketone bodies: 2, 2
- Pentose and glucuronate interconversions: 2, 2
- Ether lipid metabolism: 2, 1
- Biotin metabolism: 2, 1
- superpathway of chorismate metabolism: 2, 1
- Nitrogen metabolism: 2, 2
- Tryptophan metabolism: 2, 1
- adenosylcobalamin biosynthesis II (aerobic): 2, 1
- D-Alanine metabolism: 2, 1
- Carotenoid biosynthesis: 2, 1
- Zeatin biosynthesis: 2, 1
- long-chain fatty acid activation: 2, 3
- Glycerolipid metabolism: 2, 9
- Drug metabolism - other enzymes: 2, 2
- Flavone and flavonol biosynthesis: 1, 1
- superpathway of purines degradation in plants: 1, 1
- Ethylbenzene degradation: 1, 1
- Phosphonate and phosphinate metabolism: 1, 1
- poly(ribitol phosphate) wall teichoic acid biosynthesis I (B. subtilis): 1, 1
- Sulfur metabolism: 1, 2
- fructan biosynthesis: 1, 1
- citrate lyase activation: 1, 1
- Clavulanic acid biosynthesis: 1, 2
- acetyl-CoA fermentation to butanoate II: 1, 1
- Indole alkaloid biosynthesis: 1, 1
- DDT degradation: 1, 1
- superoxide radicals degradation: 1, 1
- rubber biosynthesis: 1, 1
- sophoraflavanone G biosynthesis: 1, 1
- galactitol degradation: 1, 1
- superpathway of phospholipid biosynthesis II (plants): 1, 1
- ATP biosynthesis: 1, 6
- Dioxin degradation: 1, 1
- Caprolactam degradation: 1, 1
- Lipopolysaccharide biosynthesis: 1, 1
- Cyanoamino acid metabolism: 1, 1
- ophiobolin F biosynthesis: 1, 1
- aerobic respiration I (cytochrome c): 1, 4
- Selenocompound metabolism: 1, 1
- Metabolism of xenobiotics by cytochrome P450: 1, 8
- Glycosphingolipid biosynthesis - ganglio series: 1, 1
- Retinol metabolism: 1, 8
- L-lysine biosynthesis V: 1, 1
- Sesquiterpenoid and triterpenoid biosynthesis: 1, 1
- Carbon fixation pathways in prokaryotes: 1, 4
- Inositol phosphate metabolism: 1, 1
- Biosynthesis of siderophore group nonribosomal peptides: 1, 2
- trehalose biosynthesis I: 1, 1
- arsenic detoxification (mammals): 1, 2
- sedoheptulose bisphosphate bypass: 1, 2
- L-cysteine degradation III: 1, 1
- 2'-deoxymugineic acid phytosiderophore biosynthesis: 1, 1
- L-isoleucine degradation I: 1, 0
- enterobacterial common antigen biosynthesis: 1, 0
- L-leucine degradation I: 1, 0

Biomass reaction GramPositiveBiomass auto biomass: 41.2914 ATP + 0.00793966 NAD + 0.00793966 NADP + 0.00793966 CoA + 0.00793966 FAD + 0.00793966 Pyridoxal phosphate + 0.00793966 S-Adenosyl-L-methionine + 0.261005 L-Glutamate + 0.00793966 Heme + 0.00793966 Mn2+ + 0.409331 Glycine + 0.00793966 Zn2+ + 0.267561 L-Alanine + 0.0424026 GTP + 0.323695 L-Lysine + 0.148326 L-Aspartate + 0.00793966 GSH + 0.00793966 Sulfate + 0.193398 L-Arginine + 0.0261242 CTP + 0.261005 L-Glutamine + 0.216753 L-Serine + 0.00793966 TPP + 0.00793966 Cu2+ + 0.113498 L-Methionine + 0.0282247 UTP + 0.00793966 Ca2+ + 0.0544956 L-Tryptophan + 0.176189 L-Phenylalanine + 41.257 H+ + 0.11104 L-Tyrosine + 0.056954 L-Cysteine + 0.00793966 Tetrahydrofolate + 0.00793966 Cl- + 0.34746 L-Leucine + 0.0126301 dATP + 0.00793966 Putrescine + 0.0819482 L-Histidine + 0.161028 L-Proline + 0.148326 L-Asparagine + 0.00793966 Co2+ + 0.307716 L-Valine + 0.186842 L-Threonine + 0.00793966 Calomide + 0.00793966 10-Formyltetrahydrofolate + 0.00793966 K+ + 0.00793966 Riboflavin + 0.0142425 dGTP + 0.00793966 Mg + 0.00793966 Spermidine + 0.270429 L-Isoleucine + 0.00793966 5-Methyltetrahydrofolate + 0.0142425 dCTP + 0.0126301 TTP + 0.00793966 Siroheme + 0.00180606 Bactoprenyl diphosphate + 0.00793966 Fe2+ + 0.00793966 fe3 + 0.00180606 tcam + 0.00793966 ACP + 0.00793966 2-Demethylmenaquinone 8 + 0.00793966 Menaquinone 8 + 0.00858713 phosphatidylethanolamine dioctadecanoyl + 0.00858713 Phosphatidylglycerol dioctadecanoyl + 0.00793966 Ubiquinone-8 + 0.00180606 Peptidoglycan polymer (n subunits) + 0.00180606 glycerol teichoic acid (n=45), linked, unsubstituted + 0.00180606 glycerol teichoic acid (n=45), linked, D-ala substituted + 0.00180606 glycerol teichoic acid (n=45), linked, glucose substituted + 0.00858713 Diisoheptadecanoylphosphatidylethanolamine + 0.00858713 Dianteisoheptadecanoylphosphatidylethanolamine + 0.00858713 Diisoheptadecanoylphosphatidylglycerol + 0.00858713 Dianteisoheptadecanoylphosphatidylglycerol + 0.00180606 Stearoyllipoteichoic acid (n=24), linked, unsubstituted + 0.00180606 Isoheptadecanoyllipoteichoic acid (n=24), linked, unsubstituted + 0.00180606 Anteisoheptadecanoyllipoteichoic acid (n=24), linked, unsubstituted + 0.00180606 Stearoyllipoteichoic acid (n=24), linked, glucose substituted + 0.00180606 Isoheptadecanoyllipoteichoic acid (n=24), linked, glucose substituted + 0.00180606 Anteisoheptadecanoyllipoteichoic acid (n=24), linked, glucose substituted + 0.00180606 Stearoyllipoteichoic acid (n=24), linked, N-acetyl-D-glucosamine + 0.00180606 Isoheptadecanoyllipoteichoic acid (n=24), linked, N-acetyl-D-glucosamine + 0.00180606 Anteisoheptadecanoyllipoteichoic acid (n=24), linked, N-acetyl-D-glucosamine + 0.00180606 Stearoyllipoteichoic acid (n=24), linked, D-alanine substituted + 0.00180606 Isoheptadecanoyllipoteichoic acid (n=24), linked, D-alanine substituted + 0.00180606 Anteisoheptadecanoyllipoteichoic acid (n=24), linked, D-alanine substituted + 0.00858713 Stearoylcardiolipin (B. subtilis) + 0.00858713 Isoheptadecanoylcardiolipin (B. subtilis) + 0.00858713 Anteisoheptadecanoylcardiolipin (B. subtilis) + Protein biosynthesis + DNA replication + RNA transcription => 45.354 H2O + 41.257 ADP + 41.2491 Phosphate + 0.184891 PPi + 0.00793966 Dimethylbenzimidazole + 0.00793966 Cobinamide + Biomass + 0.00793966 apo-ACP + 0.00722423 Peptidoglycan polymer (n-1 subunits)